Model Exported from COBRA Toolbox (hongzhonglu/yeast_GEM_multi_omics_analysis): Methylglyoxal metabolism
Organism: Saccharomyces cerevisiae S288C
6 reactions and 6 genes.

1. Putative aryl-alcohol dehydrogenase AAD3 (EC 1.1.1.-) (r_4175)
   NAD + 3-chlorobenzyl alcohol <-> H+ + NADH + 3-chlorobenzaldehyde  (cytoplasm)
   Genes: AAD3 [YCR107W] or AAD4 [YDL243C] or AAD10 [YJR155W] or AAD14 [YNL331C] or AAD15 [YOL165C] or YPL088W
   Note: added after new annotation (PR #142)

2. Putative aryl-alcohol dehydrogenase AAD3 (EC 1.1.1.-) (r_4176)
   NAD + 3-hydroxybenzyl alcohol <-> H+ + NADH + 3-hydroxybenzaldehyde  (cytoplasm)
   Genes: AAD3 [YCR107W] or AAD4 [YDL243C] or AAD10 [YJR155W] or AAD14 [YNL331C] or AAD15 [YOL165C] or YPL088W
   Note: added after new annotation (PR #142)

3. Putative aryl-alcohol dehydrogenase AAD3 (EC 1.1.1.-) (r_4177)
   NAD + 3-methylbenzyl alcohol <-> H+ + NADH + 3-methylbenzaldehyde  (cytoplasm)
   Genes: AAD3 [YCR107W] or AAD4 [YDL243C] or AAD10 [YJR155W] or AAD14 [YNL331C] or AAD15 [YOL165C] or YPL088W
   Note: added after new annotation (PR #142)

4. Putative aryl-alcohol dehydrogenase AAD3 (EC 1.1.1.-) (r_4178)
   NAD + 4-isopropylbenzyl alcohol <-> H+ + NADH + p-cumic aldehyde  (cytoplasm)
   Genes: AAD3 [YCR107W] or AAD4 [YDL243C] or AAD10 [YJR155W] or AAD14 [YNL331C] or AAD15 [YOL165C] or YPL088W
   Note: added after new annotation (PR #142)

5. Putative aryl-alcohol dehydrogenase AAD3 (EC 1.1.1.-) (r_4179)
   NAD + 4-methylbenzyl alcohol <-> H+ + NADH + 4-methylbenzaldehyde  (cytoplasm)
   Genes: AAD3 [YCR107W] or AAD4 [YDL243C] or AAD10 [YJR155W] or AAD14 [YNL331C] or AAD15 [YOL165C] or YPL088W
   Note: added after new annotation (PR #142)

6. Benzyl alcohol:NAD+ oxidoreductase (r_4180)
   NAD + benzyl alcohol <-> H+ + NADH + benzaldehyde  (cytoplasm)
   Genes: AAD3 [YCR107W] or AAD4 [YDL243C] or AAD10 [YJR155W] or AAD14 [YNL331C] or AAD15 [YOL165C] or YPL088W
   Note: added after new annotation (PR #142)

Genes: AAD3, AAD4, AAD10, AAD14, AAD15, YPL088W